One subsystem of AGORA 1.03 Veillonella sp. 6_1_27, a genome-scale metabolic model of Veillonella sp. 6_1_27: 4 reactions and 4 genes.

- Adenine + 5-Phospho-alpha-D-ribose 1-diphosphate -> AMP + Diphosphate in the cytosol. Adenine Phosphoribosyltransferase (EC 2.4.2.7, 2.4.2.8), encoded by 450749.3.peg.6.
- Guanine + 5-Phospho-alpha-D-ribose 1-diphosphate -> GMP + Diphosphate in the cytosol. Guanine Phosphoribosyltransferase (EC 2.4.2.22, 2.4.2.7, 2.4.2.8), encoded by 450749.3.peg.1852.
- Hypoxanthine + 5-Phospho-alpha-D-ribose 1-diphosphate -> IMP + Diphosphate in the cytosol. Hypoxanthine Phosphoribosyltransferase (Hypoxanthine) (EC 2.4.2.8), encoded by 450749.3.peg.1852.
- 5-Phospho-alpha-D-ribose 1-diphosphate + uracil -> Diphosphate + UMP in the cytosol. uracil phosphoribosyltransferase (EC 2.4.2.9), encoded by (450749.3.peg.471 and 450749.3.peg.618) or 450749.3.peg.618.

Genes: 450749.3.peg.6, 450749.3.peg.1852, 450749.3.peg.471, 450749.3.peg.618

Subsystem: Nucleotide salvage pathway